Arginine and proline metabolism in Streptococcus equi subsp equi 4047
Subsystem of AGORA2 Streptococcus equi subsp equi 4047, a genome-scale metabolic model of Streptococcus equi subsp equi 4047, version 2.01. It holds 11 reactions and 13 genes.

1. Arginine deiminase (ARGDA), EC 3.5.3.6
   L-arginine + H2O => L-citrulline + Ammonium  (cytosol)
   Genes: g.26915.CDS.200

2. Carbamate kinase (CBMKr), EC 2.7.2.2
   ATP + CO2 + Ammonium <=> ADP + Carbamoyl phosphate + 2 H+  (cytosol)
   Genes: g.26915.CDS.187

3. N-acetylornithine carbamoyltransferase (ACOCT), EC 2.1.3.9
   N(2)-acetyl-L-ornithine + Carbamoyl phosphate => N-Acetyl-L-citrulline + phosphate  (cytosol)
   Genes: 148942.4.peg.535

4. L-Erythro-4-Hydroxyglutamate:2-Oxoglutarate Aminotransferase (EHGLAT), EC 2.6.1.1
   2-Oxoglutarate + erythro-4-hydroxy-L-glutamate(1-) => 4-hydroxy-2-oxoglutarate(2-) + L-glutamate  (cytosol)
   Genes: g.26915.CDS.615 or g.26915.CDS.295 or g.26915.CDS.598

5. 2-dehydro-3-deoxy-phosphogluconate aldolase (DDPGA), EC 4.1.2.14
   4-hydroxy-2-oxoglutarate(2-) <=> glyoxylate + Pyruvate  (cytosol)
   Genes: (g.26915.CDS.1945 or g.26915.CDS.664) and (g.26915.CDS.1945 or g.26915.CDS.664)

6. glutamate 5-kinase (GLU5K), EC 2.7.2.11
   ATP + L-glutamate => ADP + L-Glutamate 5-phosphate  (cytosol)
   Genes: 553482.3.1852.peg

7. Glutamate-5-semialdehyde dehydrogenase, reversible (G5SDr), EC 1.2.1.41
   L-Glutamate 5-phosphate + H+ + NADPH <=> L-Glutamate 5-semialdehyde + NADP+ + phosphate  (cytosol)
   Genes: 553482.3.1851.peg

8. methylthioadenosine nucleosidase (MTAN), EC 3.2.2.16
   5-Methylthioadenosine + H2O => 5-Methylthio-D-ribose + Adenine  (cytosol)
   Genes: (g.26915.CDS.1231) and (g.26915.CDS.1231)

9. ornithine transaminase (ORNTA), EC 2.6.1.13
   2-Oxoglutarate + Ornithine => L-Glutamate 5-semialdehyde + L-glutamate  (cytosol)

10. L-ProlineNADP+ 5-oxidoreductase (P5CRyr), EC 1.5.1.2
   NADP+ + L-proline <=> 1-Pyrroline-5-carboxylate + 2 H+ + NADPH  (cytosol)
   Genes: 148942.4.peg.1933

11. L-ProlineNAD+ 5-Oxidoreductase (PRO1x), EC 1.5.1.2, 1.5.99.8
   NAD+ + L-proline => 1-Pyrroline-5-carboxylate + 2 H+ + NADH  (cytosol)
   Genes: g.26915.CDS.2165